One subsystem of blankName (saracardoso/Metabolic_Models), a genome-scale metabolic model of Homo sapiens: 455 reactions and 65 genes (part 3 of 3).

reaction | equation | compartment | EC | gene rule | PMID
RE3120R | (5Z,8Z,11Z,14Z,17Z)-eicosapentaenoyl-CoA + H+ + malonyl-CoA -> CO2 + CoA + 3-oxo-docosa-7,10,13,16,19-all-cis-pentaenoyl-CoA | endoplasmic reticulum | 1.2.1.48 | ELOVL5 or ELOVL1 or ELOVL6 or ELOVL2 | 10970790
RE3121R | H+ + NADPH + 3-oxo-docosa-7,10,13,16,19-all-cis-pentaenoyl-CoA <-> NADP+ + 3(S)-hydroxy-docosa-7,10,13,16,19-all-cis-pentaenoyl-CoA | endoplasmic reticulum | 6.2.1.24 | ELOVL1 | 10970790
RE3122R | 3(S)-hydroxy-docosa-7,10,13,16,19-all-cis-pentaenoyl-CoA <-> H2O + 2-trans-7,10,13,16,19-all-cis-docosahexaenoyl-CoA | endoplasmic reticulum | 1.2.1.48 | ELOVL1 | 10970790
RE3119R | H+ + NADPH + 2-trans-7,10,13,16,19-all-cis-docosahexaenoyl-CoA <-> (7Z,10Z,13Z,16Z,19Z)-docosapentaenoyl-CoA + NADP+ | endoplasmic reticulum | 1.14.11.18 | ELOVL1 | 10970790
RE3147C | (4Z,7Z,10Z,13Z,16Z,19Z)-docosahexaenoyl-CoA + 3 H+ + NADPH -> (7Z,10Z,13Z,16Z)-docosatetraenoyl-CoA + NADP+ | cytosol | - | - | 10970790 Closed in the default model.
RE3148C | (7Z,10Z,13Z,16Z)-docosatetraenoyl-CoA + malonyl-CoA -> 3-oxo-tetracosa-9,12,15,18,21-all-cis-pentaenoyl-CoA + CO2 + CoA + H+ | cytosol | - | ELOVL5 or ELOVL4 or ELOVL6 or ELOVL2 | 10970790 Closed in the default model.
RE3147R | (4Z,7Z,10Z,13Z,16Z,19Z)-docosahexaenoyl-CoA + 3 H+ + NADPH <-> (7Z,10Z,13Z,16Z)-docosatetraenoyl-CoA + NADP+ | endoplasmic reticulum | - | ELOVL1 | 10970790
RE3161R | H+ + linoleoyl-CoA + malonyl-CoA -> CO2 + CoA + 3-oxoeicosa-cis,cis-11,14-dienoyl-CoA | endoplasmic reticulum | - | ELOVL5 or ELOVL1 or ELOVL6 or ELOVL2 | 10970790
RE3162R | H+ + NADPH + 3-oxoeicosa-cis,cis-11,14-dienoyl-CoA <-> NADP+ + (3S)-hydroxy-eicosa-cis,cis-11,14-dienoyl-CoA | endoplasmic reticulum | - | ELOVL1 | 10970790
RE3163R | (3S)-hydroxy-eicosa-cis,cis-11,14-dienoyl-CoA <-> H2O + trans,cis,cis-2,11,14-eicosatrienoyl-CoA | endoplasmic reticulum | - | ELOVL1 | 10970790
RE3164R | H+ + NADPH + trans,cis,cis-2,11,14-eicosatrienoyl-CoA <-> (11Z,14Z)-eicosadienoyl-CoA + NADP+ | endoplasmic reticulum | - | ELOVL1 | 10970790
RE3165R | dihomo-gamma-linolenoyl-CoA + H+ + malonyl-CoA -> CO2 + CoA + 3-oxo-docosa-cis,cis,cis-10,13,16-trienoyl-CoA | endoplasmic reticulum | - | ELOVL5 or ELOVL1 or ELOVL6 or ELOVL2 | 10970790
RE3166R | H+ + NADPH + 3-oxo-docosa-cis,cis,cis-10,13,16-trienoyl-CoA <-> NADP+ + 3(S)-hydroxy-10,13,16-all-cis-docosatrienoyl-CoA | endoplasmic reticulum | 6.2.1.3 | ELOVL1 | 10970790
RE3167R | 3(S)-hydroxy-10,13,16-all-cis-docosatrienoyl-CoA <-> H2O + trans,cis,cis,cis-2,10,13,16-docosatetraenoyl-CoA | endoplasmic reticulum | 1.3.1.70 | ELOVL1 | 10970790
RE3168R | H+ + NADPH + trans,cis,cis,cis-2,10,13,16-docosatetraenoyl-CoA <-> 10,13,16-docosatrienoyl-CoA + NADP+ | endoplasmic reticulum | 2.3.1.16 | ELOVL1 | 10970790
Transport of 2-Methylcrotonoyl Coenzyme A into Cytosol | tiglyl-CoA [mitochondria] <-> tiglyl-CoA [cytosol] | several | - | DBI | 20511713, 11859412, 16908521, 8001684
Transport of (R)-3-Hydroxybutanoyl Coenzyme A into Cytosol | (R)-3-hydroxybutanoyl-CoA [mitochondria] <-> (R)-3-hydroxybutanoyl-CoA [cytosol] | several | - | DBI | 20511713, 11859412, 16908521, 8001684
Transport of Decenoyl Carnitine into Extra Cellular Space | Decenoyl Carnitine [cytosol] -> Decenoyl Carnitine [extracellular] | several | - | - | 19720082 Closed in the default model.
Transport of Butyryl Carnitine into the Extra Cellular Space | O-butanoylcarnitine [cytosol] -> O-butanoylcarnitine [extracellular] | several | 1.1.1.62 | - | 19720082 Closed in the default model.
Transport of Octenoyl Carnitine into the Extra Cellular Space | Octenoyl Carnitine [cytosol] -> Octenoyl Carnitine [extracellular] | several | - | - | 12828998 Closed in the default model.
Transport of Octanoyl Carnitine into the Extra Cellular Space | L-octanoylcarnitine [cytosol] -> L-octanoylcarnitine [extracellular] | several | - | - | 19720082 Closed in the default model.
Transport of Decanoate (N-C10:0) into the E.R. by Diffusion | decanoic acid [cytosol] <-> decanoic acid [endoplasmic reticulum] | several | - | - | 20086080, 16829065, 19801636, 10446294
Fatty Acid Omega Oxidation (Mc10->W-Ohmc10), Endoplasmatic Reticulum | H+ + NADPH + O2 + decanoic acid -> H2O + NADP+ + W-Hydroxydecanoicacid | endoplasmic reticulum | - | CYP4F2 and CYP4F3 | -
Transport of W-Hydroxydecanoic Acid by Diffusion | W-Hydroxydecanoicacid [endoplasmic reticulum] <-> W-Hydroxydecanoicacid [cytosol] | several | - | - | 10331655, 11478366
Fatty Acid Omega Oxidation (W-Ohmc10->Dc10) | H2O + 2 NAD+ + W-Hydroxydecanoicacid -> 3 H+ + 2 NADH + Sebacicacid | cytosol | - | ALDH3A2 and ADH5 | -
Activation of Sebacic Acidd | ATP + CoA + Sebacicacid -> AMP + PPi + Sebacoyl Coenzyme A | cytosol | - | - | 16103133
Transport of Sebacic Acid into Cytosol (Diffusion) | Sebacicacid [peroxisome] <-> Sebacicacid [cytosol] | several | - | - | 20086080, 16829065, 19801636, 10446294
Transport of Dodecenoyl Carnitine into Extra Cellular Space | Dodecenoyl Carnitine [cytosol] -> Dodecenoyl Carnitine [extracellular] | several | - | - | 20026021 Closed in the default model.
Transport of Decadienoyl Carnitine into the Extra Cellular Space | Decadienoyl Carnitine [cytosol] -> Decadienoyl Carnitine [extracellular] | several | - | - | 21215187 Closed in the default model.
Absorption Or Uptake of 13-Docosenoic Acid into Cells | ATP [cytosol] + cis-erucic acid [extracellular] + CoA [cytosol] -> AMP [cytosol] + PPi [cytosol] + 13-Docosenoyl Coenzyme A [cytosol] | several | - | SLC27A5 or SLC27A6 or SLC27A1 or SLC27A2 or SLC27A3 or SLC27A4 | 16868315, 17901542, 16357361, 17495600
Transport of Docosanoic Acid by Diffusion | behenic acid [cytosol] <-> behenic acid [endoplasmic reticulum] | several | - | - | 10331655, 11478365
Fatty Acid Omega Oxidation by Hydroxylases (C22->C22Dc), Endoplasmatic Reticulum | behenic acid + 2 H+ + 3 NADPH + 3 O2 -> 4 H2O + 3 NADP+ + Docosanedioicacid | endoplasmic reticulum | - | CYP4F2 and CYP4F3 | 15716582, 19783438 Closed in the default model.
Transport of Docosanedioic Acid by Diffusion | Docosanedioicacid [endoplasmic reticulum] -> Docosanedioicacid [cytosol] | several | - | - | 10331655, 11478366 Closed in the default model.
Excretion of Docosanedioic Acid | Docosanedioicacid [cytosol] <-> Docosanedioicacid [extracellular] | several | - | - | 15716582
Fatty Acid Omega Oxidation (C22->W-Ohc22), Endoplasmatic Reticulum | behenic acid + NADPH + O2 -> H2O + NADP+ + W-Hydroxydocosanoicacid | endoplasmic reticulum | - | CYP4F2 and CYP4F3 | 15716582, 19783438
Transport of W-Hydroxydocosanoic Acid by Diffusion | W-Hydroxydocosanoicacid [endoplasmic reticulum] <-> W-Hydroxydocosanoicacid [cytosol] | several | - | - | 10331655, 11478366
Fatty Acid Omega Oxidation (W-Ohc22->C22Dc) | H2O + 2 NAD+ + W-Hydroxydocosanoicacid -> 2 H+ + 2 NADH + Docosanedioicacid | cytosol | - | ALDH3A2 and ADH5 | 15716582
Fatty Acid Beta Oxidation (C10:1->C8:0), Peroxisomal | (2E)-decenoyl-CoA + CoA + H2O + NAD+ -> acetyl-CoA + H+ + NADH + octanoyl-CoA | peroxisome | - | ACAA1 and EHHADH and HSD17B4 | 20558530
Fatty Acid Beta Xoidation (C12:1->C10), Peroxisomal | (2E)-dodecenoyl-CoA + CoA + H2O + NAD+ -> acetyl-CoA + decanoyl-CoA + H+ + NADH | peroxisome | - | ACAA1 and EHHADH and HSD17B4 | 10709653, 11296696, 11330072, 16766224
Fatty Acid Alpha Oxidation (2-Hydroxyphytanoyl Coenzyme A) (NADP), Peroxisomal | 2-hydroxyphytanoyl-CoA + H2O + NADP+ -> formyl-CoA + 2 H+ + NADPH + pristanic acid | peroxisome | - | ALDH3A2 and HACL1 | 11356164, 8144536
Fatty Acid Alpha Oxidation (2-Hydroxyphytanoyl Coenzyme A) (NAD), Peroxisomal | 2-hydroxyphytanoyl-CoA + H2O + NAD+ -> formyl-CoA + 2 H+ + NADH + pristanic acid | peroxisome | - | ALDH3A2 and HACL1 | 11591435 Closed in the default model.
Fatty Acid Omega Oxidation (C16->W-Ohc16), Endoplasmatic Reticulum | H+ + NADPH + O2 + palmitate -> H2O + NADP+ + 16-hydroxyhexadecanoic acid | endoplasmic reticulum | - | CYP4F2 and CYP4F3 | 4703570, 9827430, 15060085 Closed in the default model.
Transport of W-Hydroxypalmitic Acid by Diffusion | 16-hydroxyhexadecanoic acid [endoplasmic reticulum] -> 16-hydroxyhexadecanoic acid [cytosol] | several | - | - | 10331655, 11478366 Closed in the default model.
Fatty Acid Omega Oxidation (W-Ohc16->C16Dc) | 16-hydroxyhexadecanoic acid + H2O + 2 NAD+ -> 3 H+ + 2 NADH + Hexadecanediocacid | cytosol | - | ALDH3A2 and ADH5 | 15060085, 4062873
Transport of Hexadecanedioc Acid by Diffusion | Hexadecanediocacid [cytosol] <-> Hexadecanediocacid [endoplasmic reticulum] | several | - | - | 10331655, 11478366
Fatty Acid Activation (C16Dc), Endoplasmatic Reticulum | ATP + CoA + Hexadecanediocacid -> AMP + PPi + Hexadecanedioyl Coenzyme A | endoplasmic reticulum | - | ACSL5 | 15060085, 4062873
Transport of Hexadecanedioyl Coa | Hexadecanedioyl Coenzyme A [endoplasmic reticulum] <-> Hexadecanedioyl Coenzyme A [cytosol] | several | - | DBI | 20511713, 11859412, 16908521, 8001684
Transport of Hexadecanedioyl Coa | Hexadecanedioyl Coenzyme A [endoplasmic reticulum] -> Hexadecanedioyl Coenzyme A [peroxisome] | several | - | DBI | 20511713, 11859412, 16908521, 8001684
Fatty Acid Beta Oxidation (C16Dc->C14Dc), Peroxisomal | CoA + H2O + NAD+ + O2 + Hexadecanedioyl Coenzyme A -> acetyl-CoA + H+ + H2O2 + NADH + Tetradecanedioyl Coenzyme A | peroxisome | - | ACAA1 and EHHADH and HSD17B4 and ACOX1 | 15060085, 9827430
Fatty Acid Beta Oxidation (C14Dc->C12Dc), Peroxisomal | CoA + H2O + NAD+ + O2 + Tetradecanedioyl Coenzyme A -> acetyl-CoA + H+ + H2O2 + NADH + Dodecanedioyl Coenzyme A | peroxisome | - | ACAA1 and EHHADH and HSD17B4 and ACOX1 | 15060085, 9827430, 12651823
Thioesterification of Dodecanedioyl Coenzyme A for Release into Cytosol | H2O + Dodecanedioyl Coenzyme A -> CoA + H+ + Dodecanedioic Acid | peroxisome | - | ACOT8 | 15007068, 18538142, 16141203
Transport of Dodecanedioic Acid by Diffusion | Dodecanedioic Acid [peroxisome] <-> Dodecanedioic Acid [cytosol] | several | - | - | 20086080, 16829065, 19801636, 10446294
Activation of Dodecanedioic Acid | ATP + CoA + Dodecanedioic Acid -> AMP + PPi + Dodecanedioyl Coenzyme A | cytosol | - | - | 16103133
Fatty Acid Beta Oxidation (C12Dc->C10Dc), Peroxisomal | CoA + H2O + NAD+ + O2 + Dodecanedioyl Coenzyme A -> acetyl-CoA + H+ + H2O2 + NADH + Sebacoyl Coenzyme A | peroxisome | - | ACAA1 and EHHADH and HSD17B4 and ACOX1 | 15060085, 9827430, 20543534
Fatty Acid Beta Oxidation (C10Dc->C8Dc) | CoA + H2O + NAD+ + O2 + Sebacoyl Coenzyme A -> acetyl-CoA + H+ + H2O2 + NADH + Suberyl Coenzyme A | peroxisome | - | ACAA1 and EHHADH and HSD17B4 and ACOX1 | 15060085, 9827430
Fatty Acid Beta Oxidation (C8Dc->C6Dc), Peroxisomal | CoA + H2O + NAD+ + O2 + Suberyl Coenzyme A -> acetyl-CoA + H+ + H2O2 + NADH + Adipoyl Coenzyme A | peroxisome | - | ACAA1 and EHHADH and HSD17B4 and ACOX1 | 15060085, 9827430
Production of Adipoyl Carnitine | L-carnitine + Adipoyl Coenzyme A <-> CoA + Adipoyl Carnitine | peroxisome | - | CROT | 15060085, 18264800, 20560540
Thioesterification of Adipoyl Coenzyme A for Release into Cytosol | H2O + Adipoyl Coenzyme A -> CoA + H+ + Adipic Acid | peroxisome | - | ACOT8 | 15007068, 18538142, 16141203
Transport into Cytosol (Diffusion) | Adipic Acid [peroxisome] <-> Adipic Acid [cytosol] | several | - | - | 20086080, 16829065, 19801636, 10446294
Activation of Adipic Acid for Formation of Adipoyl Carnitine | ATP + CoA + Adipic Acid -> AMP + PPi + Adipoyl Coenzyme A | cytosol | - | - | 16103133
Fatty Acid Beta Oxidation (C6Dc->C4Dc), Peroxisomal | CoA + H2O + NAD+ + O2 + Adipoyl Coenzyme A -> acetyl-CoA + H+ + H2O2 + NADH + succinyl-CoA | peroxisome | - | ACAA1 and EHHADH and HSD17B4 and ACOX1 | 15060085, 9827430
Production of Succinyl Carnitine | L-carnitine + succinyl-CoA <-> CoA + Succinyl Carnitine | peroxisome | - | CROT | 15060085, 18264800, 20560540
Thioesterification of Succinyl Coenzyme A for Release into Cytosol | H2O + succinyl-CoA -> CoA + H+ + succinate | peroxisome | - | ACOT8 or ACOT4 | 15007068, 18538142, 16141203
Formation of 3-Hydroxy-Adipoyl Coa | H2O + O2 + Adipoyl Coenzyme A -> H2O2 + 3-Hydroxy-Adipoyl Coenzyme A | peroxisome | 1.3.3.6, 4.2.1.17 | (EHHADH and ACOX1) or (ECH1 and ACOX1) | 2739576
Formation of 3-Hydroxy-Adipate | H2O + 3-Hydroxy-Adipoyl Coenzyme A -> CoA + H+ + 3-Hydroxy-Adipate | peroxisome | - | - | 2739576
Thioesterification of Suberyl Coenzyme A for Release into Cytosol | H2O + Suberyl Coenzyme A -> CoA + H+ + Suberic Acid | peroxisome | - | ACOT8 | 15007068, 18538142, 16141203
Transport of Suberic Acid into Cytosol (Diffusion) | Suberic Acid [peroxisome] <-> Suberic Acid [cytosol] | several | - | - | 20086080, 16829065, 19801636, 10446294
Activation of Suberic Acid for Formation of Suberyl Carnitine | ATP + CoA + Suberic Acid -> AMP + PPi + Suberyl Coenzyme A | cytosol | - | - | 16103133
Production of Suberyl Carnitine | L-carnitine + Suberyl Coenzyme A <-> CoA + Suberyl Carnitine | peroxisome | - | CROT | 15060085, 18264800, 20560540
Formation of 3-Hydoxy-Suberyl Coa | H2O + O2 + Suberyl Coenzyme A -> H2O2 + 3-Hydoxy-Suberyl Coenzyme A | peroxisome | 1.3.3.6, 4.2.1.17 | (EHHADH and ACOX1) or (ECH1 and ACOX1) | -
Formation of 3-Hydoxy-Suberic Acid | H2O + 3-Hydoxy-Suberyl Coenzyme A -> CoA + H+ + 3-Hydoxy-Suberic Acid | peroxisome | - | - | -
Production of Sebacoyl Carnitine | L-carnitine + Sebacoyl Coenzyme A <-> CoA + Sebacoyl Carnitine | peroxisome | - | CROT | 15060085, 18264800, 20560540
Thioesterification of Sebacoylcoa for Release into Cytosol | H2O + Sebacoyl Coenzyme A -> CoA + H+ + Sebacicacid | peroxisome | - | ACOT8 | 15007068, 18538142, 16141203
Formation of 3-Hydroxy-Sebacoyl Coa | H2O + O2 + Sebacoyl Coenzyme A -> H2O2 + 3-Hydroxy-Sebacoyl Coenzyme A | peroxisome | 1.3.3.6, 4.2.1.17 | (EHHADH and ACOX1) or (ECH1 and ACOX1) | 8295400, 14708889, 1444166
Formation of 3-Hydroxy-Sebacic Acid | H2O + 3-Hydroxy-Sebacoyl Coenzyme A -> CoA + H+ + 3-Hydroxy-Sebacic Acid | peroxisome | - | - | 8295400, 14708889, 1444166
Production of Dodecanedioyl Carnitine | L-carnitine + Dodecanedioyl Coenzyme A <-> CoA + Dodecanedioyl Carnitine | peroxisome | - | CROT | 15060085, 18264800, 20560540
Fatty Acid Beta Oxidation (C17->C15), Mitochondrial | CoA + FAD + H2O + heptadecanoyl-CoA + NAD+ -> acetyl-CoA + FADH2 + H+ + NADH + pentadecanoyl-CoA | mitochondria | - | ACADVL and HADHA and HADHB | 18391478
Beta Oxidation of Long Chain Fatty Acid (Odd Chain) | 6 CoA + 6 FAD + 6 H2O + 6 NAD+ + pentadecanoyl-CoA -> 6 acetyl-CoA + 6 FADH2 + 6 H+ + 6 NADH + propanoyl-CoA | mitochondria | 1.3.99.3 | ACADM or ACADS | 2565344
Fatty Acid Beta Oxidation (C15->C13), Mitochondrial | CoA + FAD + H2O + NAD+ + pentadecanoyl-CoA -> acetyl-CoA + FADH2 + H+ + NADH + Tridecanoyl Coenzyme A | mitochondria | - | ACADVL and HADHA and HADHB | 18391478
Fatty Acid Beta Oxidation (C13->C11), Mitochondrial | CoA + FAD + H2O + NAD+ + Tridecanoyl Coenzyme A -> acetyl-CoA + FADH2 + H+ + NADH + Undecanoyl Coenzyme A | mitochondria | - | ACADVL and HADHA and HADHB | 18391478
Fatty Acid Beta Oxidation (C11->C9), Mitochondrial | CoA + FAD + H2O + NAD+ + Undecanoyl Coenzyme A -> acetyl-CoA + FADH2 + H+ + NADH + Nonanoyl Coenzyme A | mitochondria | - | ACADM and ECHS1 and HADH and ACAA2 | 18391478
Fatty Acid Beta Oxidation (C9->C7), Mitochondrial | CoA + FAD + H2O + NAD+ + Nonanoyl Coenzyme A -> acetyl-CoA + FADH2 + H+ + NADH + Heptanoyl Coenzyme A | mitochondria | - | ACADM and ECHS1 and HADH and ACAA2 | 18391478
Fatty Acid Beta Oxidation (C7->C5), Mitochondrial | CoA + FAD + H2O + NAD+ + Heptanoyl Coenzyme A -> acetyl-CoA + FADH2 + H+ + NADH + Pentanoyl Coenzyme A | mitochondria | - | ACADM and ECHS1 and HADH and ACAA2 | 18391478
Fatty Acid Beta Oxidation (C5->C3), Mitochondrial | CoA + FAD + H2O + NAD+ + Pentanoyl Coenzyme A -> acetyl-CoA + FADH2 + H+ + NADH + propanoyl-CoA | mitochondria | - | ACADS and ECHS1 and HADH and ACAA2 | 10200137
Fatty Acid Beta Oxidation (C18:2->C16:2), Mitochondrial | CoA + FAD + H2O + linoleoyl-CoA + NAD+ -> acetyl-CoA + FADH2 + H+ + NADH + 7,10-Hexadecadienoyl Coenzyme A | mitochondria | - | ACADVL and HADHA and HADHB | -
Fatty Acid Beta Oxidation (C16:2->C14:2), Mitochondrial | CoA + FAD + H2O + NAD+ + 7,10-Hexadecadienoyl Coenzyme A -> acetyl-CoA + FADH2 + H+ + NADH + 5,8-Tetradecadienoyl Coenzyme A | mitochondria | - | ACADVL and HADHA and HADHB | 20195903, 20490924, 17143551
Fatty Acid Beta Oxidation (C18:2->C18:2Oh), Mitochondrial | FAD + H2O + linoleoyl-CoA -> FADH2 + 3-Hydroxyoctadecadienoyl Coenzyme A | mitochondria | - | ACADVL and HADHA | 9510849
Transport of 3-Hydroxyoctadecadienoyl Coenzyme A from Mitochondria into Cytosol | 3-Hydroxyoctadecadienoyl Coenzyme A [mitochondria] <-> 3-Hydroxyoctadecadienoyl Coenzyme A [cytosol] | several | - | DBI | 20511713, 11859412, 16908521, 8001684
Fatty Acid Beta Oxidation (C22:5->C22:6), Mitochondrial | (4Z,7Z,10Z,13Z,16Z)-docosapentaenoyl-CoA + FAD -> FADH2 + 2,4,7,10,13,16-Docosahexenoyl Coenzyme A | mitochondria | - | ACADVL | 17374501
Fatty Acid Beta Oxidation (C22:6->C22:5), Mitochondrial | H+ + NADPH + 2,4,7,10,13,16-Docosahexenoyl Coenzyme A -> NADP+ + 3,7,10,13,16-Docosapentenoyl Coenzyme A | mitochondria | - | DECR1 | 7818482
Isomerization (C22:5), Mitochondrial | 3,7,10,13,16-Docosapentenoyl Coenzyme A -> 2,7,10,13,16-Docosapentenoyl Coenzyme A | mitochondria | - | ECI1 | 15351645
Fatty Acid Beta Oxidation (C22:5->C20:4), Mitochondrial | CoA + H2O + NAD+ + 2,7,10,13,16-Docosapentenoyl Coenzyme A -> acetyl-CoA + H+ + NADH + 5,8,11,14-Eicosatetraenoyl Coenzyme A | mitochondria | - | HADHA and HADHB | 20195903, 20490924, 17143551
Fatty Acid Beta Oxidation (C20:4->C18:4), Mitochondrial | CoA + FAD + H2O + NAD+ + 5,8,11,14-Eicosatetraenoyl Coenzyme A -> acetyl-CoA + FADH2 + H+ + NADH + 3,6,9,12-Octadecatetraenoyl Coenzyme A | mitochondria | - | ACADVL and HADHA and HADHB | 20195903, 20490924, 17143551
Isomerization of (C18:4), Mitochondrial | 3,6,9,12-Octadecatetraenoyl Coenzyme A -> 2,6,9,12-Octadecatetraenoyl Coenzyme A | mitochondria | - | ECI1 | 15351645
Fatty Acid Beta Oxidation (C18:4->C16:3), Mitochondrial | CoA + H2O + NAD+ + 2,6,9,12-Octadecatetraenoyl Coenzyme A -> acetyl-CoA + H+ + NADH + 4,7,10-Hexadecatrienoyl Coenzyme A | mitochondria | - | HADHA and HADHB | 20195903, 20490924, 17143551
Fatty Acid Beta Oxidation (C22:6->C22:7), Mitochondrial | (4Z,7Z,10Z,13Z,16Z,19Z)-docosahexaenoyl-CoA + FAD -> FADH2 + 2,4,7,10,13,16,19-Docosaheptenoyl Coenzyme A | mitochondria | - | ACADVL | 17374501
Fatty Acid Beta Oxidation (C22:7->C22:6), Mitochondrial | H+ + NADPH + 2,4,7,10,13,16,19-Docosaheptenoyl Coenzyme A -> NADP+ + 3,7,10,13,16,19-Docosahexenoyl Coenzyme A | mitochondria | - | DECR1 | 7818482
Isomerization (C22:6), Mitochondrial | 3,7,10,13,16,19-Docosahexenoyl Coenzyme A -> 2,7,10,13,16,19-Docosahexenoyl Coenzyme A | mitochondria | - | ECI1 | 15351645
Fatty Acid Beta Oxidation (C22:6->C20:5), Mitochondrial | CoA + H2O + NAD+ + 2,7,10,13,16,19-Docosahexenoyl Coenzyme A -> acetyl-CoA + H+ + NADH + 5,8,11,14,17-Eicosapentenoyl Coenzyme A | mitochondria | - | ACADVL and HADHA and HADHB | 20195903, 20490924, 17143551
Fatty Acid Beta Oxidation (C20:5->C18:5), Mitochondrial | CoA + FAD + H2O + NAD+ + 5,8,11,14,17-Eicosapentenoyl Coenzyme A -> acetyl-CoA + FADH2 + H+ + NADH + 3,6,9,12,15-Octadecapentenoyl Coenzyme A | mitochondria | - | ACADVL and HADHA and HADHB | 20195903, 20490924, 17143551
Isomerization (C18:5), Mitochondrial | 3,6,9,12,15-Octadecapentenoyl Coenzyme A -> 2,6,9,12,15-Octadecapentenoyl Coenzyme A | mitochondria | - | ECI1 | 15351645
Fatty Acid Beta Oxidation (C18:5->C16:4), Mitochondrial | CoA + H2O + NAD+ + 2,6,9,12,15-Octadecapentenoyl Coenzyme A -> acetyl-CoA + H+ + NADH + 4,7,10,13-Hexadecatetraenoyl Coenzyme A | mitochondria | - | ACADVL and HADHA and HADHB | 20195903, 20490924, 17143551
Hydrolysis of 5, 8, 11, 14, 17-Eicosapentenoylcoa to 5, 8, 11, 14, 17-Eicosapentenoic Acid | H2O + 5,8,11,14,17-Eicosapentenoyl Coenzyme A -> CoA + H+ + 5,8,11,14,17-Eicosapentenoic Acid | mitochondria | 3.1.2.2 | ACOT7 or ACOT8 or ACOT13 or ACOT2 | 11755680
Fatty Acid Beta Oxidation (C24:1->C22:1), Peroxisomal | (15Z)-tetracosenoyl-CoA + CoA + H2O + NAD+ + O2 -> acetyl-CoA + H+ + H2O2 + NADH + 13-Docosenoyl Coenzyme A | peroxisome | - | ACAA1 and EHHADH and HSD17B4 and ACOX1 | 20626744
Fatty Acid Beta Oxidation (C22:1->C20:1), Peroxisomal | CoA + H2O + NAD+ + O2 + 13-Docosenoyl Coenzyme A -> acetyl-CoA + H+ + H2O2 + NADH + 11-Eicosenoyl Coenzyme A | peroxisome | - | ACAA1 and EHHADH and HSD17B4 and ACOX1 | 20626744
Fatty Acid Beta Xoidation (C20:1->C18:1), Peroxisomal | CoA + H2O + NAD+ + O2 + 11-Eicosenoyl Coenzyme A -> acetyl-CoA + H+ + H2O2 + NADH + 9-Octadecenoyl Coenzyme A | peroxisome | - | ACAA1 and EHHADH and HSD17B4 and ACOX1 | 20626744, 3821403
Fatty Acid Beta Xoidation (C18:1->C16:1), Peroxisomal | CoA + H2O + NAD+ + O2 + 9-Octadecenoyl Coenzyme A -> acetyl-CoA + H+ + H2O2 + NADH + 7-Hexadecenoyl Coenzyme A | peroxisome | - | ACAA1 and EHHADH and HSD17B4 and ACOX1 | 10709653, 11296696, 11330072, 16766224, 3821403
Fatty Acid Beta Xoidation (C16:1->C14:1), Peroxisomal | CoA + H2O + NAD+ + O2 + 7-Hexadecenoyl Coenzyme A -> acetyl-CoA + H+ + H2O2 + NADH + 5-Tetradecenoyl Coenzyme A | peroxisome | - | ACAA1 and EHHADH and HSD17B4 and ACOX1 | 10709653, 11296696, 11330072, 16766224
Fatty Acid Beta Xoidation (C14:1->C12:1), Peroxisomal | CoA + H2O + NAD+ + O2 + 5-Tetradecenoyl Coenzyme A -> (3Z)-dodecenoyl-CoA + acetyl-CoA + H+ + H2O2 + NADH | peroxisome | - | ACAA1 and EHHADH and HSD17B4 and ACOX1 | 10709653, 11296696, 11330072, 16766224
Fatty Acid Beta Oxidation (C5->C5Oh), Mitochondrial | 3-methylcrotonyl-CoA + H2O -> 3-Hydroxyisovaleryl Coenzyme A | mitochondria | - | - | 8582058
Transport of 3-Hydroxyisovalerylcoa from Mitochondria into the Cytosol | 3-Hydroxyisovaleryl Coenzyme A [mitochondria] <-> 3-Hydroxyisovaleryl Coenzyme A [cytosol] | several | - | DBI | 20511713, 11859412, 16908521, 8001684
Fatty Acid Beta Oxidation Trans (C18:2->C16:2), Mitochondrial | (6Z,9Z)-octadecadienoyl-CoA + CoA + FAD + H2O + NAD+ -> acetyl-CoA + FADH2 + H+ + NADH + Trans7,10-Hexadecadienoyl Coenzyme A | mitochondria | - | ACADVL and HADHA and HADHB | 20195903, 20490924, 17143551
Fatty Acid Beta Oxidation (C16:2->C16:2Oh), Mitochondrial | FAD + H2O + Trans7,10-Hexadecadienoyl Coenzyme A -> FADH2 + 3-Hydroxy Trans7,10-Hexadecadienoyl Coenzyme A | mitochondria | - | ACADVL and HADHA | 21281499
Transport of 3-Hydroxy Trans7, 10-Hexadecadienoylcoa from Mitochondria into Cytosol | 3-Hydroxy Trans7,10-Hexadecadienoyl Coenzyme A [mitochondria] <-> 3-Hydroxy Trans7,10-Hexadecadienoyl Coenzyme A [cytosol] | several | - | DBI | 20511713, 11859412, 16908521, 8001684
Fatty Acid Beta Oxidation Trans (C16:2->C14:2), Mitochondrial | CoA + FAD + H2O + NAD+ + Trans7,10-Hexadecadienoyl Coenzyme A -> acetyl-CoA + FADH2 + H+ + NADH + Trans5,8Tetradecadienoyl Coenzyme A | mitochondria | - | ACADVL and HADHA and HADHB | 20195903, 20490924, 17143551
Fatty Acid Beta Oxidation (C14:2->C14:2Oh), Mitochondrial | FAD + H2O + Trans5,8Tetradecadienoyl Coenzyme A -> FADH2 + 3-Hydroxy Trans5,8Tetradecadienoyl Coenzyme A | mitochondria | - | ACADVL and HADHA | 21281499
Transport of 3-Hydroxytetradeca Dienoyl Coenzyme A from Mitochondria into Cytosol | 3-Hydroxy Trans5,8Tetradecadienoyl Coenzyme A [mitochondria] <-> 3-Hydroxy Trans5,8Tetradecadienoyl Coenzyme A [cytosol] | several | - | DBI | 20511713, 11859412, 16908521, 8001684
Fatty Acid Beta Oxidation Trans (C14:2->C12:2), Mitochondrial | CoA + FAD + H2O + NAD+ + Trans5,8Tetradecadienoyl Coenzyme A -> acetyl-CoA + FADH2 + H+ + NADH + Trans3,6Dodecadienoyl Coenzyme A | mitochondria | - | ACADVL and HADHA and HADHB | 20195903, 20490924, 17143551
Isomerization Trans (C12:2), Mitochondrial | Trans3,6Dodecadienoyl Coenzyme A -> Trans2,6Dodecadienoyl Coenzyme A | mitochondria | - | ECI1 | 15351645
Fatty Acid Beta Oxidation Trans (C12:2->C10:1), Mitochondrial | CoA + H2O + NAD+ + Trans2,6Dodecadienoyl Coenzyme A -> acetyl-CoA + H+ + NADH + Trans4Decenoyl Coenzyme A | mitochondria | - | ECHS1 and HADH and ACAA2 | 20195903, 20490924, 17143551
Fatty Acid Beta Oxidation Trans (C10:1->C10:2), Mitochondrial | FAD + Trans4Decenoyl Coenzyme A -> FADH2 + Cis2Trans4Decadienoyl Coenzyme A | mitochondria | - | ACADM | 15337167
Fatty Acid Beta Oxidation Trans (C10:2->C10:1), Mitochondrial | H+ + NADPH + Cis2Trans4Decadienoyl Coenzyme A -> NADP+ + trans-3-decenoyl-CoA | mitochondria | - | DECR1 | 7818482
Hydrolysis of Trans7, 10-Hexadecadienoylcoa to 7Z, 10Z-Hexadecadienoic Acid | H2O + Trans7,10-Hexadecadienoyl Coenzyme A -> CoA + H+ + 7Z,10Z-Hexadecadienoic Acid | mitochondria | 3.1.2.2 | ACOT7 or ACOT8 or ACOT13 or ACOT2 | 11755680
Transport of Glutaryl Coenzyme A from Mitochondria into Cytosol | glutaryl-CoA [mitochondria] <-> glutaryl-CoA [cytosol] | several | - | DBI | 20511713, 11859412, 16908521, 8001684
Transport of Isovaleryl Coenzyme A from Mitochondria into Cytosol | isovaleryl-CoA [mitochondria] -> isovaleryl-CoA [cytosol] | several | - | DBI | 20511713, 11859412, 16908521, 8001684
Uptake of Vaccenic Acid | ATP [cytosol] + cis-vaccenic acid [extracellular] + CoA [cytosol] -> AMP [cytosol] + PPi [cytosol] + 11-Octadecenoyl Coenzyme A [cytosol] | several | - | SLC27A5 or SLC27A6 or SLC27A1 or SLC27A2 or SLC27A3 or SLC27A4 | 16868315, 17901542, 16357361, 17495600 Closed in the default model.
Transport of 3-Hydroxy-Octadecenoyl Carnitine into Extra Cellular Space | 3-Hydroxy-Octadecenoyl Carnitine [cytosol] -> 3-Hydroxy-Octadecenoyl Carnitine [extracellular] | several | - | - | 19720082 Closed in the default model.
Activation of Succinate | ATP + CoA + succinate -> AMP + PPi + succinyl-CoA | cytosol | - | - | 16103133 Closed in the default model.
Transport of Myristoyl Carnitine into Extra Cellular Space | tetradecenoylcarnitine(5) [cytosol] -> tetradecenoylcarnitine(5) [extracellular] | several | - | - | 19720082 Closed in the default model.
Transport of Tetradecenoyl Carnitine into Extra Cellular Space | Tetradecenoyl Carnitine [cytosol] -> Tetradecenoyl Carnitine [extracellular] | several | - | - | 19720082 Closed in the default model.
Acylcoa Hydrolase, Cis, Cis-11, 14-Eicosadienoyl Coenzyme A | (11Z,14Z)-eicosadienoyl-CoA + H2O -> CoA + H+ + Cis,Cis-11,14-Eicosadienoic Acid | cytosol | 3.1.2.2 | - | -
Acylcoa Hydrolase, Cytosolic | H2O + hexanoyl-CoA -> CoA + H+ + Hexanoate (N-C6:0) | cytosol | 3.1.2.2 | - | - Closed in the default model.
Hydrolysis of Tetradecadienoyl Coenzyme A to Cis-5, 8-Tetradecadienoic Acid | H2O + Tetradecadienoyl Coenzyme A -> CoA + H+ + Cia-5,8, Tetradecadienoic Acid | cytosol | 3.1.2.2 | - | -
Hydrolysis of Fatty Acyl Coenzyme A (14:1) | H2O + Tetradecenoyl Coenzyme A (N-C14:1) -> (9E)-tetradecenoic acid + CoA + H+ | cytosol | - | ACOT1 | -
Formation of Hexanoic Acid | H2O + hexanoyl-CoA -> CoA + H+ + hexanoic acid | cytosol | - | - | 8371066 Closed in the default model.
Formation of 5-Hydroxy-Hexanoate | H+ + hexanoic acid + NADPH + O2 -> H2O + NADP+ + 5-Hydroxyhexanoic Acid | cytosol | - | - | 8371066 Closed in the default model.
Formation of 7-Hydroxy-Octanoate | H+ + NADPH + O2 + octanoic acid -> H2O + NADP+ + 7-Hydroxy-Octanoate | cytosol | - | - | 8799296, 2094705 Closed in the default model.
Formation of Ethylmalonyl Coa | butyryl-CoA + CO2 -> H+ + Ethylmalonyl Coenzyme A | cytosol | - | - | 500826, 8283379, 22133302, 8725270 Closed in the default model.
Formation of Ethylmalonic Acid | H2O + Ethylmalonyl Coenzyme A -> CoA + H+ + Ethylmalonic Acid | cytosol | - | - | 500826, 8283379, 22133302, 8725270 Closed in the default model.
Formation of Methyl-Succinyl Coa | Ethylmalonyl Coenzyme A -> Methyl-Succinyl Coenzyme A | cytosol | 1.1.1.27 | - | 8799296, 2094705 Closed in the default model.
Formation of Methyl-Succinate | H2O + Methyl-Succinyl Coenzyme A -> CoA + H+ + Methyl-Succinate | cytosol | - | - | 8799296, 2094705 Closed in the default model.
Dehydrogenation of Heptadecanoyl Coa | FAD + heptadecanoyl-CoA -> FADH2 + Trans-Delta-2-Heptadecanoyl Coenzyme A | mitochondria | 1.3.8.8 | ACADL | -
Hydrolysis of Heptadecenoyl Coa | H2O + Trans-Delta-2-Heptadecanoyl Coenzyme A -> CoA + H+ + Trans-Delta-2-Heptadecanoic Acid | mitochondria | 3.1.2.2 | ACOT7 or ACOT8 or ACOT13 or ACOT2 | 11755680
Hydrolysis of Trans, Cis, Cis-2, 11, 14-Eicosatrienoyl Coenzyme A to Trans, Cis, Cis-2, 11, 14-Eicosatrienoic Acid | H2O + trans,cis,cis-2,11,14-eicosatrienoyl-CoA -> CoA + H+ + Trans,Cis,Cis-2,11,14-Eicosatrienoic Acid | cytosol | 3.1.2.2 | ACOT7 or ACOT13 or ACOT11 or ACOT1 | 11755680 Closed in the default model.
Electron Transfer Flavoprotein | FADH2 + Electron Transfer Flavoprotein Oxidized -> FAD + Electron Transfer Flavoprotein Reduced | mitochondria | - | ETFB and ETFA | 3170610, 7601336
Electron Transfer Flavoprotein-Ubiquinone Oxidoreductase | ubiquinone + Electron Transfer Flavoprotein Reduced -> ubiquinol + Electron Transfer Flavoprotein Oxidized | mitochondria | 1.5.5.1 | ETFDH | 10444348, 12049629
Peroxisomal Acyl Coenzyme A Thioesterase | H2O + phytanoyl-CoA -> CoA + H+ + Phytanate | peroxisome | - | ACOT2 | 10944470
Fatty Acid Activation (C16Br), Peroxisomal | ATP + CoA + Phytanate -> AMP + phytanoyl-CoA + PPi | peroxisome | - | SLC27A2 | 11591435
Boundary reactions, extracellular, both ways: Cis,Cis-11,14-Eicosadienoic Acid.

Subsystem: Fatty acid oxidation